A KEGG organism pathway
Organism: Mannheimia varigena USDA-ARS-USMARC-1388 (Prokaryotes > Bacteria > other Gammaproteobacteria > Mannheimia)
Derived from the reference map by orthology, which does not show that the pathway is active here.
Only part of this genome's gene assignments is listed here.

Reactions
  UDP-N-acetyl-alpha-D-glucosamine => UDP-N-acetyl-3-(1-carboxyvinyl)-D-glucosamine. Phosphoenolpyruvate + UDP-N-acetyl-alpha-D-glucosamine <=> UDP-N-acetyl-3-(1-carboxyvinyl)-D-glucosamine + Orthophosphate (R00660, EC 2.5.1.7). Catalysed by UDP-N-acetylglucosamine 1-carboxyvinyltransferase: X875_16010.
  UDP-N-acetyl-3-(1-carboxyvinyl)-D-glucosamine => UDP-N-acetylmuramate. UDP-N-acetylmuramate + NAD+ <=> UDP-N-acetyl-3-(1-carboxyvinyl)-D-glucosamine + NADH + H+ (R03191, EC 1.3.1.98). Catalysed by UDP-N-acetylmuramate dehydrogenase: X875_18730.
  UDP-N-acetylmuramate => UDP-N-acetylmuramoyl-L-alanine. ATP + UDP-N-acetylmuramate + L-Alanine <=> ADP + Orthophosphate + UDP-N-acetylmuramoyl-L-alanine (R03193, EC 6.3.2.8). Catalysed by UDP-N-acetylmuramate--alanine ligase: X875_3560.
  UDP-N-acetylmuramoyl-L-alanine => UDP-N-acetylmuramoyl-L-alanyl-D-glutamate. ATP + UDP-N-acetylmuramoyl-L-alanine + D-Glutamate <=> ADP + Orthophosphate + UDP-N-acetylmuramoyl-L-alanyl-D-glutamate (R02783, EC 6.3.2.9). Catalysed by UDP-N-acetylmuramoylalanine--D-glutamate ligase: X875_3590.
  UDP-N-acetylmuramoyl-L-alanyl-gamma-D-glutamyl-L-lysine + D-Alanyl-D-alanine => UDPMurNAc(oyl-L-Ala-D-gamma-Glu-L-Lys-D-Ala-D-Ala). ATP + UDP-N-acetylmuramoyl-L-alanyl-gamma-D-glutamyl-L-lysine + D-Alanyl-D-alanine <=> ADP + Orthophosphate + UDPMurNAc(oyl-L-Ala-D-gamma-Glu-L-Lys-D-Ala-D-Ala) (R04573, EC 6.3.2.10). Catalysed by UDP-N-acetylmuramoyl-tripeptide--D-alanyl-D-alanine ligase: X875_3610.
  UDPMurNAc(oyl-L-Ala-D-gamma-Glu-L-Lys-D-Ala-D-Ala) + di-trans,poly-cis-Undecaprenyl phosphate => MurAc(oyl-L-Ala-D-gamma-Glu-L-Lys-D-Ala-D-Ala)-diphospho-undecaprenol. UDPMurNAc(oyl-L-Ala-D-gamma-Glu-L-Lys-D-Ala-D-Ala) + di-trans,poly-cis-Undecaprenyl phosphate <=> UMP + MurAc(oyl-L-Ala-D-gamma-Glu-L-Lys-D-Ala-D-Ala)-diphospho-undecaprenol (R05629, EC 2.7.8.13). Catalysed by phospho-N-acetylmuramoyl-pentapeptide-transferase: X875_3600.
  MurAc(oyl-L-Ala-D-gamma-Glu-L-Lys-D-Ala-D-Ala)-diphospho-undecaprenol => Undecaprenyl-diphospho-N-acetylmuramoyl-(N-acetylglucosamine)-L-alanyl-gamma-D-glutamyl-L-lysyl-D-alanyl-D-alanine. MurAc(oyl-L-Ala-D-gamma-Glu-L-Lys-D-Ala-D-Ala)-diphospho-undecaprenol + UDP-N-acetyl-alpha-D-glucosamine <=> Undecaprenyl-diphospho-N-acetylmuramoyl-(N-acetylglucosamine)-L-alanyl-gamma-D-glutamyl-L-lysyl-D-alanyl-D-alanine + UDP (R05662, EC 2.4.1.227). Catalysed by UDP-N-acetylglucosamine--N-acetylmuramyl-(pentapeptide) pyrophosphoryl-undecaprenol N-acetylglucosamine transferase: X875_3570.
  UDP-N-acetylmuramoyl-L-alanyl-D-glutamate => UDP-N-acetylmuramoyl-L-alanyl-gamma-D-glutamyl-meso-2,6-diaminopimelate. ATP + UDP-N-acetylmuramoyl-L-alanyl-D-glutamate + meso-2,6-Diaminoheptanedioate <=> ADP + Orthophosphate + UDP-N-acetylmuramoyl-L-alanyl-gamma-D-glutamyl-meso-2,6-diaminopimelate (R02788, EC 6.3.2.13). Catalysed by UDP-N-acetylmuramoyl-L-alanyl-D-glutamate--2,6-diaminopimelate ligase: X875_3630.
  UDP-N-acetylmuramoyl-L-alanyl-gamma-D-glutamyl-meso-2,6-diaminopimelate + D-Alanyl-D-alanine => UDP-N-acetylmuramoyl-L-alanyl-D-glutamyl-6-carboxy-L-lysyl-D-alanyl-D-alanine. ATP + UDP-N-acetylmuramoyl-L-alanyl-gamma-D-glutamyl-meso-2,6-diaminopimelate + D-Alanyl-D-alanine <=> ADP + Orthophosphate + UDP-N-acetylmuramoyl-L-alanyl-D-glutamyl-6-carboxy-L-lysyl-D-alanyl-D-alanine (R04617, EC 6.3.2.10). Catalysed by UDP-N-acetylmuramoyl-tripeptide--D-alanyl-D-alanine ligase: X875_3610.
  UDP-N-acetylmuramoyl-L-alanyl-D-glutamyl-6-carboxy-L-lysyl-D-alanyl-D-alanine + di-trans,poly-cis-Undecaprenyl phosphate => Undecaprenyl-diphospho-N-acetylmuramoyl-L-alanyl-D-glutamyl-meso-2,6-diaminopimeloyl-D-alanyl-D-alanine. UDP-N-acetylmuramoyl-L-alanyl-D-glutamyl-6-carboxy-L-lysyl-D-alanyl-D-alanine + di-trans,poly-cis-Undecaprenyl phosphate <=> UMP + Undecaprenyl-diphospho-N-acetylmuramoyl-L-alanyl-D-glutamyl-meso-2,6-diaminopimeloyl-D-alanyl-D-alanine (R05630, EC 2.7.8.13). Catalysed by phospho-N-acetylmuramoyl-pentapeptide-transferase: X875_3600.
  Undecaprenyl-diphospho-N-acetylmuramoyl-L-alanyl-D-glutamyl-meso-2,6-diaminopimeloyl-D-alanyl-D-alanine => Undecaprenyl-diphospho-N-acetylmuramoyl-(N-acetylglucosamine)-L-alanyl-D-glutamyl-meso-2,6-diaminopimeloyl-D-alanyl-D-alanine. Undecaprenyl-diphospho-N-acetylmuramoyl-L-alanyl-D-glutamyl-meso-2,6-diaminopimeloyl-D-alanyl-D-alanine + UDP-N-acetyl-alpha-D-glucosamine <=> Undecaprenyl-diphospho-N-acetylmuramoyl-(N-acetylglucosamine)-L-alanyl-D-glutamyl-meso-2,6-diaminopimeloyl-D-alanyl-D-alanine + UDP (R05032, EC 2.4.1.227). Catalysed by UDP-N-acetylglucosamine--N-acetylmuramyl-(pentapeptide) pyrophosphoryl-undecaprenol N-acetylglucosamine transferase: X875_3570.
  UDP-N-acetyl-3-(1-carboxyvinyl)-D-glucosamine => UDP-N-acetylmuramate. UDP-N-acetylmuramate + NADP+ <=> UDP-N-acetyl-3-(1-carboxyvinyl)-D-glucosamine + NADPH + H+ (R03192, EC 1.3.1.98). Catalysed by UDP-N-acetylmuramate dehydrogenase: X875_18730.
  D-Alanine <=> D-Alanyl-D-alanine. ATP + 2 D-Alanine <=> ADP + Orthophosphate + D-Alanyl-D-alanine (R01150, EC 6.3.2.4). Catalysed by D-alanine-D-alanine ligase: X875_3550.

Other genes on the map
  X875_3640: Penicillin-binding protein 3 [K03587; EC 3.4.16.4]
  X875_3580: FtsW protein [K03588; EC 2.4.99.28]
  X875_9520: peptidoglycan glycosyltransferase [K03814; EC 2.4.99.28]
  X875_2490: penicillin-binding protein 1B [K05365; EC 2.4.99.28, 3.4.16.4]
  X875_20600: Rod shape-determining protein RodA [K05837; EC 2.4.99.28]

This pathway is Peptidoglycan biosynthesis - Mannheimia varigena USDA-ARS-USMARC-1388.
KEGG pathway mve00550
Class: Metabolism > Glycan biosynthesis and metabolism
